# Metabolic pathways - Listeria monocytogenes SLCC2755 (serotype 1/2b) (part 1 of 6)
KEGG pathway lmw01100
Organism: Listeria monocytogenes SLCC2755 (serotype 1/2b) (Prokaryotes > Bacteria > Bacilli > Listeria)
Derived from the reference map by orthology, which does not show that the pathway is active here.
Class: Pathway map

[Fatty acid biosynthesis, elongation (module M00083, complete in this genome)]
Step 1: Acetyl-[acyl-carrier protein] + Malonyl-[acyl-carrier protein] <=> Acetoacetyl-[acp]. Acetyl-[acyl-carrier protein] + Malonyl-[acyl-carrier protein] <=> Acetoacetyl-[acp] + CO2 + Acyl-carrier protein (R04355, EC 2.3.1.179). Catalysed by 3-oxoacyl-[acyl-carrier-protein] synthase II: fabF (LMOSLCC2755_2269).
Step 2: Acetoacetyl-[acp] <=> (3R)-3-Hydroxybutanoyl-[acyl-carrier protein]. (3R)-3-Hydroxybutanoyl-[acyl-carrier protein] + NADP+ <=> Acetoacetyl-[acp] + NADPH + H+ (R04533, EC 1.1.1.100). Catalysed by 3-oxoacyl-[acyl-carrier protein] reductase: LMOSLCC2755_1398, fabG (LMOSLCC2755_1868), LMOSLCC2755_2836.
Step 3: (3R)-3-Hydroxybutanoyl-[acyl-carrier protein] <=> But-2-enoyl-[acyl-carrier protein]. (3R)-3-Hydroxybutanoyl-[acyl-carrier protein] <=> But-2-enoyl-[acyl-carrier protein] + H2O (R04428, EC 4.2.1.59). Catalysed by 3-hydroxyacyl-[acyl-carrier-protein] dehydratase: fabZ (LMOSLCC2755_2530).
Step 4: But-2-enoyl-[acyl-carrier protein] <=> Butyryl-[acp]. Butyryl-[acp] + NAD+ <=> But-2-enoyl-[acyl-carrier protein] + NADH + H+ (R04429, EC 1.3.1.9). Catalysed by enoyl-[acyl-carrier protein] reductase I: fabI (LMOSLCC2755_0971); enoyl-[acyl-carrier protein] reductase II: LMOSLCC2755_0814. Alternatively: Butyryl-[acp] + NADP+ <=> But-2-enoyl-[acyl-carrier protein] + NADPH + H+ (R04430, EC 1.3.1.10, 1.3.1.104). Catalysed by enoyl-[acyl-carrier protein] reductase I: fabI; enoyl-[acyl-carrier protein] reductase III: fabL (LMOSLCC2755_1700).
Step 5: Butyryl-[acp] + Malonyl-[acyl-carrier protein] <=> 3-Oxohexanoyl-[acp]. Butyryl-[acp] + Malonyl-[acyl-carrier protein] <=> 3-Oxohexanoyl-[acp] + CO2 + Acyl-carrier protein (R04952, EC 2.3.1.179). Catalysed by 3-oxoacyl-[acyl-carrier-protein] synthase II: fabF.
Step 6: 3-Oxohexanoyl-[acp] <=> (3R)-3-Hydroxyhexanoyl-[acyl-carrier protein]. (3R)-3-Hydroxyhexanoyl-[acyl-carrier protein] + NADP+ <=> 3-Oxohexanoyl-[acp] + NADPH + H+ (R04953, EC 1.1.1.100). Catalysed by 3-oxoacyl-[acyl-carrier protein] reductase: LMOSLCC2755_1398, fabG, LMOSLCC2755_2836.
Step 7: (3R)-3-Hydroxyhexanoyl-[acyl-carrier protein] <=> trans-Hex-2-enoyl-[acp]. (3R)-3-Hydroxyhexanoyl-[acyl-carrier protein] <=> trans-Hex-2-enoyl-[acp] + H2O (R04954, EC 4.2.1.59). Catalysed by 3-hydroxyacyl-[acyl-carrier-protein] dehydratase: fabZ.
Step 8: trans-Hex-2-enoyl-[acp] <=> Hexanoyl-[acp]. Hexanoyl-[acp] + NAD+ <=> trans-Hex-2-enoyl-[acp] + NADH + H+ (R04955, EC 1.3.1.9). Catalysed by enoyl-[acyl-carrier protein] reductase I: fabI; enoyl-[acyl-carrier protein] reductase II: LMOSLCC2755_0814. Alternatively: Hexanoyl-[acp] + NADP+ <=> trans-Hex-2-enoyl-[acp] + NADPH + H+ (R04956, EC 1.3.1.10, 1.3.1.104). Catalysed by enoyl-[acyl-carrier protein] reductase I: fabI; enoyl-[acyl-carrier protein] reductase III: fabL.
Step 9: Hexanoyl-[acp] + Malonyl-[acyl-carrier protein] <=> 3-Oxooctanoyl-[acp]. Hexanoyl-[acp] + Malonyl-[acyl-carrier protein] <=> 3-Oxooctanoyl-[acp] + CO2 + Acyl-carrier protein (R04957, EC 2.3.1.179). Catalysed by 3-oxoacyl-[acyl-carrier-protein] synthase II: fabF.
Step 10: 3-Oxooctanoyl-[acp] <=> (3R)-3-Hydroxyoctanoyl-[acyl-carrier protein]. (3R)-3-Hydroxyoctanoyl-[acyl-carrier protein] + NADP+ <=> 3-Oxooctanoyl-[acp] + NADPH + H+ (R04536, EC 1.1.1.100). Catalysed by 3-oxoacyl-[acyl-carrier protein] reductase: LMOSLCC2755_1398, fabG, LMOSLCC2755_2836.
Step 11: (3R)-3-Hydroxyoctanoyl-[acyl-carrier protein] <=> trans-Oct-2-enoyl-[acp]. (3R)-3-Hydroxyoctanoyl-[acyl-carrier protein] <=> trans-Oct-2-enoyl-[acp] + H2O (R04537, EC 4.2.1.59). Catalysed by 3-hydroxyacyl-[acyl-carrier-protein] dehydratase: fabZ.
Step 12: trans-Oct-2-enoyl-[acp] <=> Octanoyl-[acp]. Octanoyl-[acp] + NAD+ <=> trans-Oct-2-enoyl-[acp] + NADH + H+ (R04958, EC 1.3.1.9). Catalysed by enoyl-[acyl-carrier protein] reductase I: fabI; enoyl-[acyl-carrier protein] reductase II: LMOSLCC2755_0814. Alternatively: Octanoyl-[acp] + NADP+ <=> trans-Oct-2-enoyl-[acp] + NADPH + H+ (R04959, EC 1.3.1.10, 1.3.1.104). Catalysed by enoyl-[acyl-carrier protein] reductase I: fabI; enoyl-[acyl-carrier protein] reductase III: fabL.
Step 13: Octanoyl-[acp] + Malonyl-[acyl-carrier protein] <=> 3-Oxodecanoyl-[acp]. Octanoyl-[acp] + Malonyl-[acyl-carrier protein] <=> 3-Oxodecanoyl-[acp] + CO2 + Acyl-carrier protein (R04960, EC 2.3.1.179). Catalysed by 3-oxoacyl-[acyl-carrier-protein] synthase II: fabF.
Step 14: 3-Oxodecanoyl-[acp] <=> (3R)-3-Hydroxydecanoyl-[acyl-carrier protein]. (3R)-3-Hydroxydecanoyl-[acyl-carrier protein] + NADP+ <=> 3-Oxodecanoyl-[acp] + NADPH (R04534, EC 1.1.1.100). Catalysed by 3-oxoacyl-[acyl-carrier protein] reductase: LMOSLCC2755_1398, fabG, LMOSLCC2755_2836.
Step 15: (3R)-3-Hydroxydecanoyl-[acyl-carrier protein] <=> trans-Dec-2-enoyl-[acp]. (3R)-3-Hydroxydecanoyl-[acyl-carrier protein] <=> trans-Dec-2-enoyl-[acp] + H2O (R04535, EC 4.2.1.59). Catalysed by 3-hydroxyacyl-[acyl-carrier-protein] dehydratase: fabZ.
Step 16: trans-Dec-2-enoyl-[acp] <=> Decanoyl-[acp]. Decanoyl-[acp] + NAD+ <=> trans-Dec-2-enoyl-[acp] + NADH + H+ (R04961, EC 1.3.1.9). Catalysed by enoyl-[acyl-carrier protein] reductase I: fabI; enoyl-[acyl-carrier protein] reductase II: LMOSLCC2755_0814. Alternatively: Decanoyl-[acp] + NADP+ <=> trans-Dec-2-enoyl-[acp] + NADPH + H+ (R04962, EC 1.3.1.10, 1.3.1.104). Catalysed by enoyl-[acyl-carrier protein] reductase I: fabI; enoyl-[acyl-carrier protein] reductase III: fabL.
Step 17: Decanoyl-[acp] + Malonyl-[acyl-carrier protein] <=> 3-Oxododecanoyl-[acp]. Decanoyl-[acp] + Malonyl-[acyl-carrier protein] <=> 3-Oxododecanoyl-[acp] + CO2 + Acyl-carrier protein (R04963, EC 2.3.1.179). Catalysed by 3-oxoacyl-[acyl-carrier-protein] synthase II: fabF.
Step 18: 3-Oxododecanoyl-[acp] <=> (3R)-3-Hydroxydodecanoyl-[acyl-carrier protein]. (3R)-3-Hydroxydodecanoyl-[acyl-carrier protein] + NADP+ <=> 3-Oxododecanoyl-[acp] + NADPH + H+ (R04964, EC 1.1.1.100). Catalysed by 3-oxoacyl-[acyl-carrier protein] reductase: LMOSLCC2755_1398, fabG, LMOSLCC2755_2836.
Step 19: (3R)-3-Hydroxydodecanoyl-[acyl-carrier protein] <=> trans-Dodec-2-enoyl-[acp]. (3R)-3-Hydroxydodecanoyl-[acyl-carrier protein] <=> trans-Dodec-2-enoyl-[acp] + H2O (R04965, EC 4.2.1.59). Catalysed by 3-hydroxyacyl-[acyl-carrier-protein] dehydratase: fabZ.
Step 20: trans-Dodec-2-enoyl-[acp] <=> Dodecanoyl-[acyl-carrier protein]. Dodecanoyl-[acyl-carrier protein] + NAD+ <=> trans-Dodec-2-enoyl-[acp] + NADH + H+ (R04724, EC 1.3.1.9). Catalysed by enoyl-[acyl-carrier protein] reductase I: fabI; enoyl-[acyl-carrier protein] reductase II: LMOSLCC2755_0814. Alternatively: Dodecanoyl-[acyl-carrier protein] + NADP+ <=> trans-Dodec-2-enoyl-[acp] + NADPH + H+ (R04725, EC 1.3.1.10, 1.3.1.104). Catalysed by enoyl-[acyl-carrier protein] reductase I: fabI; enoyl-[acyl-carrier protein] reductase III: fabL.
Step 21: Dodecanoyl-[acyl-carrier protein] + Malonyl-[acyl-carrier protein] <=> 3-Oxotetradecanoyl-[acp]. Dodecanoyl-[acyl-carrier protein] + Malonyl-[acyl-carrier protein] <=> 3-Oxotetradecanoyl-[acp] + CO2 + Acyl-carrier protein (R04726, EC 2.3.1.179). Catalysed by 3-oxoacyl-[acyl-carrier-protein] synthase II: fabF.
Step 22: 3-Oxotetradecanoyl-[acp] <=> (3R)-3-Hydroxytetradecanoyl-[acyl-carrier protein]. (3R)-3-Hydroxytetradecanoyl-[acyl-carrier protein] + NADP+ <=> 3-Oxotetradecanoyl-[acp] + NADPH + H+ (R04566, EC 1.1.1.100). Catalysed by 3-oxoacyl-[acyl-carrier protein] reductase: LMOSLCC2755_1398, fabG, LMOSLCC2755_2836.
Step 23: (3R)-3-Hydroxytetradecanoyl-[acyl-carrier protein] <=> trans-Tetradec-2-enoyl-[acp]. (3R)-3-Hydroxytetradecanoyl-[acyl-carrier protein] <=> trans-Tetradec-2-enoyl-[acp] + H2O (R04568, EC 4.2.1.59). Catalysed by 3-hydroxyacyl-[acyl-carrier-protein] dehydratase: fabZ.
Step 24: trans-Tetradec-2-enoyl-[acp] <=> Tetradecanoyl-[acp]. Tetradecanoyl-[acp] + NAD+ <=> trans-Tetradec-2-enoyl-[acp] + NADH + H+ (R04966, EC 1.3.1.9). Catalysed by enoyl-[acyl-carrier protein] reductase I: fabI; enoyl-[acyl-carrier protein] reductase II: LMOSLCC2755_0814. Alternatively: Tetradecanoyl-[acp] + NADP+ <=> trans-Tetradec-2-enoyl-[acp] + NADPH + H+ (R04967, EC 1.3.1.10, 1.3.1.104). Catalysed by enoyl-[acyl-carrier protein] reductase I: fabI; enoyl-[acyl-carrier protein] reductase III: fabL.
Step 25: Tetradecanoyl-[acp] + Malonyl-[acyl-carrier protein] <=> 3-Oxohexadecanoyl-[acp]. Tetradecanoyl-[acp] + Malonyl-[acyl-carrier protein] <=> 3-Oxohexadecanoyl-[acp] + CO2 + Acyl-carrier protein (R04968, EC 2.3.1.179). Catalysed by 3-oxoacyl-[acyl-carrier-protein] synthase II: fabF.
Step 26: 3-Oxohexadecanoyl-[acp] <=> (3R)-3-Hydroxypalmitoyl-[acyl-carrier protein]. (3R)-3-Hydroxypalmitoyl-[acyl-carrier protein] + NADP+ <=> 3-Oxohexadecanoyl-[acp] + NADPH + H+ (R04543, EC 1.1.1.100). Catalysed by 3-oxoacyl-[acyl-carrier protein] reductase: LMOSLCC2755_1398, fabG, LMOSLCC2755_2836.
Step 27: (3R)-3-Hydroxypalmitoyl-[acyl-carrier protein] <=> trans-Hexadec-2-enoyl-[acp]. (3R)-3-Hydroxypalmitoyl-[acyl-carrier protein] <=> trans-Hexadec-2-enoyl-[acp] + H2O (R04544, EC 4.2.1.59). Catalysed by 3-hydroxyacyl-[acyl-carrier-protein] dehydratase: fabZ.
Step 28: trans-Hexadec-2-enoyl-[acp] <=> Hexadecanoyl-[acp]. Hexadecanoyl-[acp] + NAD+ <=> trans-Hexadec-2-enoyl-[acp] + NADH + H+ (R04969, EC 1.3.1.9). Catalysed by enoyl-[acyl-carrier protein] reductase I: fabI; enoyl-[acyl-carrier protein] reductase II: LMOSLCC2755_0814. Alternatively: Hexadecanoyl-[acp] + NADP+ <=> trans-Hexadec-2-enoyl-[acp] + NADPH + H+ (R04970, EC 1.3.1.10, 1.3.1.104). Catalysed by enoyl-[acyl-carrier protein] reductase I: fabI; enoyl-[acyl-carrier protein] reductase III: fabL.

[Pentose phosphate pathway (Pentose phosphate cycle) (module M00004, complete in this genome)]
Step 1: beta-D-Glucose 6-phosphate <=> D-Glucono-1,5-lactone 6-phosphate. beta-D-Glucose 6-phosphate + NADP+ <=> D-Glucono-1,5-lactone 6-phosphate + NADPH + H+ (R02736, EC 1.1.1.363, 1.1.1.49). Catalysed by glucose-6-phosphate 1-dehydrogenase: zwf (LMOSLCC2755_2031). Alternatively: beta-D-Glucose 6-phosphate + NAD+ <=> D-Glucono-1,5-lactone 6-phosphate + NADH + H+ (R10907, EC 1.1.1.363). Catalysed by glucose-6-phosphate 1-dehydrogenase: zwf.
Step 2: D-Glucono-1,5-lactone 6-phosphate <=> 6-Phospho-D-gluconate. D-Glucono-1,5-lactone 6-phosphate + H2O <=> 6-Phospho-D-gluconate (R02035, EC 3.1.1.31). Catalysed by 6-phosphogluconolactonase: LMOSLCC2755_0563.
Step 3: 6-Phospho-D-gluconate <=> D-Ribulose 5-phosphate. 6-Phospho-D-gluconate + NADP+ <=> D-Ribulose 5-phosphate + CO2 + NADPH + H+ (R01528, EC 1.1.1.44). Catalysed by 6-phosphogluconate dehydrogenase: gnd (LMOSLCC2755_1379). Alternatively: 6-Phospho-D-gluconate + NAD+ <=> D-Ribulose 5-phosphate + CO2 + NADH + H+ (R10221, EC 1.1.1.343). Catalysed by 6-phosphogluconate dehydrogenase: gnd.
Step 4: D-Ribulose 5-phosphate <=> D-Xylulose 5-phosphate (R01529, EC 5.1.3.1). Catalysed by ribulose-phosphate 3-epimerase: LMOSLCC2755_0498, rpe-1 (LMOSLCC2755_0504), rpe-2 (LMOSLCC2755_1879), rpe-3 (LMOSLCC2755_2679), LMOSLCC2755_2681.
Step 5: From the product of step 3: D-Ribulose 5-phosphate <=> D-Ribose 5-phosphate. D-Ribose 5-phosphate <=> D-Ribulose 5-phosphate (R01056, EC 5.3.1.6). Catalysed by ribose 5-phosphate isomerase A: rpiA (LMOSLCC2755_0977); ribose 5-phosphate isomerase B: rpiB-1 (LMOSLCC2755_0346), rpiB-2 (LMOSLCC2755_0497), rpiB-3 (LMOSLCC2755_2682), rpiB-4 (LMOSLCC2755_2694).
Step 6: D-Ribose 5-phosphate + D-Xylulose 5-phosphate <=> Sedoheptulose 7-phosphate + D-Glyceraldehyde 3-phosphate. Sedoheptulose 7-phosphate + D-Glyceraldehyde 3-phosphate <=> D-Ribose 5-phosphate + D-Xylulose 5-phosphate (R01641, EC 2.2.1.1). Catalysed by transketolase: tkt-1 (LMOSLCC2755_0343), LMOSLCC2755_1034, LMOSLCC2755_1035, tkt-2 (LMOSLCC2755_1308), tkt-3 (LMOSLCC2755_2680).
Step 7: Sedoheptulose 7-phosphate + D-Glyceraldehyde 3-phosphate <=> D-Erythrose 4-phosphate + D-Fructose 6-phosphate (R08575, EC 2.2.1.2). Catalysed by transaldolase: talC-1 (LMOSLCC2755_0344), talC-2 (LMOSLCC2755_2766).
Step 8: D-Erythrose 4-phosphate + D-Xylulose 5-phosphate <=> D-Fructose 6-phosphate + D-Glyceraldehyde 3-phosphate. D-Fructose 6-phosphate + D-Glyceraldehyde 3-phosphate <=> D-Erythrose 4-phosphate + D-Xylulose 5-phosphate (R01067, EC 2.2.1.1). Catalysed by transketolase: tkt-1, LMOSLCC2755_1034, LMOSLCC2755_1035, tkt-2, tkt-3.
Step 9: D-Fructose 6-phosphate <=> alpha-D-Glucose 6-phosphate. alpha-D-Glucose 6-phosphate <=> D-Fructose 6-phosphate (R13199, EC 5.3.1.9). Catalysed by glucose-6-phosphate isomerase: pgi (LMOSLCC2755_2372).
Step 10: alpha-D-Glucose 6-phosphate <=> beta-D-Glucose 6-phosphate (R02739, EC 5.3.1.9). Catalysed by glucose-6-phosphate isomerase: pgi.

[Valine/isoleucine biosynthesis, pyruvate => valine / 2-oxobutanoate => isoleucine (module M00019, complete in this genome)]
Step 1: Pyruvate <=> (S)-2-Acetolactate. (S)-2-Acetolactate + CO2 <=> 2 Pyruvate (R00226, EC 2.2.1.6). Catalysed by acetolactate synthase I/II/III large subunit: ilvB (LMOSLCC2755_2037), alsS (LMOSLCC2755_2059); acetolactate synthase I/III small subunit: ilvN (LMOSLCC2755_2038).
Step 2: (S)-2-Acetolactate <=> 3-Hydroxy-3-methyl-2-oxobutanoic acid (R05071, EC 1.1.1.86). Catalysed by ketol-acid reductoisomerase: ilvC (LMOSLCC2755_2039).
Step 3: 3-Hydroxy-3-methyl-2-oxobutanoic acid => (R)-2,3-Dihydroxy-3-methylbutanoate. (R)-2,3-Dihydroxy-3-methylbutanoate + NADP+ <=> 3-Hydroxy-3-methyl-2-oxobutanoic acid + NADPH + H+ (R04440, EC 1.1.1.86). Catalysed by ketol-acid reductoisomerase: ilvC.
  Alternative to steps 2-3: (S)-2-Acetolactate => (R)-2,3-Dihydroxy-3-methylbutanoate. (R)-2,3-Dihydroxy-3-methylbutanoate + NADP+ <=> (S)-2-Acetolactate + NADPH + H+ (R04439, EC 1.1.1.86). Catalysed by ketol-acid reductoisomerase: ilvC.
Step 4: (R)-2,3-Dihydroxy-3-methylbutanoate <=> 3-Methyl-2-oxobutanoic acid. (R)-2,3-Dihydroxy-3-methylbutanoate <=> 3-Methyl-2-oxobutanoic acid + H2O (R04441, EC 4.2.1.9). Catalysed by dihydroxy-acid dehydratase: ilvD (LMOSLCC2755_2036).
Step 5: 3-Methyl-2-oxobutanoic acid <=> L-Valine. L-Valine + 2-Oxoglutarate <=> 3-Methyl-2-oxobutanoic acid + L-Glutamate (R01214, EC 2.6.1.42). Catalysed by branched-chain amino acid aminotransferase: ilvE (LMOSLCC2755_0980).
Step 6: New starting compound: 2-Oxobutanoate <=> (S)-2-Aceto-2-hydroxybutanoate. Pyruvate + 2-Oxobutanoate <=> (S)-2-Aceto-2-hydroxybutanoate + CO2 (R08648, EC 2.2.1.6). Catalysed by acetolactate synthase I/II/III large subunit: ilvB, alsS; acetolactate synthase I/III small subunit: ilvN.
Step 7: (S)-2-Aceto-2-hydroxybutanoate <=> (R)-3-Hydroxy-3-methyl-2-oxopentanoate (R05069, EC 1.1.1.86). Catalysed by ketol-acid reductoisomerase: ilvC.
Step 8: (R)-3-Hydroxy-3-methyl-2-oxopentanoate => (R)-2,3-Dihydroxy-3-methylpentanoate. (R)-2,3-Dihydroxy-3-methylpentanoate + NADP+ <=> (R)-3-Hydroxy-3-methyl-2-oxopentanoate + NADPH + H+ (R05068, EC 1.1.1.86). Catalysed by ketol-acid reductoisomerase: ilvC.
Step 9: (R)-2,3-Dihydroxy-3-methylpentanoate <=> (S)-3-Methyl-2-oxopentanoic acid. (R)-2,3-Dihydroxy-3-methylpentanoate <=> (S)-3-Methyl-2-oxopentanoic acid + H2O (R05070, EC 4.2.1.9). Catalysed by dihydroxy-acid dehydratase: ilvD.
Step 10: (S)-3-Methyl-2-oxopentanoic acid <=> L-Isoleucine. L-Isoleucine + 2-Oxoglutarate <=> (S)-3-Methyl-2-oxopentanoic acid + L-Glutamate (R02199, EC 2.6.1.42). Catalysed by branched-chain amino acid aminotransferase: ilvE.

[De novo purine biosynthesis, PRPP + glutamine => IMP (module M00048, complete in this genome)]
Step 1: 5-Phospho-alpha-D-ribose 1-diphosphate + L-Glutamine <=> 5-Phosphoribosylamine. 5-Phosphoribosylamine + Diphosphate + L-Glutamate <=> L-Glutamine + 5-Phospho-alpha-D-ribose 1-diphosphate + H2O (R01072, EC 2.4.2.14). Catalysed by amidophosphoribosyltransferase: purF (LMOSLCC2755_1826).
Step 2: 5-Phosphoribosylamine <=> 5'-Phosphoribosylglycinamide. ATP + 5-Phosphoribosylamine + Glycine <=> ADP + Orthophosphate + 5'-Phosphoribosylglycinamide (R04144, EC 6.3.4.13). Catalysed by phosphoribosylamine---glycine ligase: purD (LMOSLCC2755_1822).
Step 3: 5'-Phosphoribosylglycinamide <=> 5'-Phosphoribosyl-N-formylglycinamide. 10-Formyltetrahydrofolate + 5'-Phosphoribosylglycinamide <=> Tetrahydrofolate + 5'-Phosphoribosyl-N-formylglycinamide (R04325, EC 2.1.2.2). Catalysed by phosphoribosylglycinamide formyltransferase 1: purN (LMOSLCC2755_1824).
Step 4: 5'-Phosphoribosyl-N-formylglycinamide <=> 2-(Formamido)-N1-(5'-phosphoribosyl)acetamidine. ATP + 5'-Phosphoribosyl-N-formylglycinamide + L-Glutamine + H2O <=> ADP + Orthophosphate + 2-(Formamido)-N1-(5'-phosphoribosyl)acetamidine + L-Glutamate (R04463, EC 6.3.5.3). Catalysed by phosphoribosylformylglycinamidine synthase subunit PurS: purS (LMOSLCC2755_1829); phosphoribosylformylglycinamidine synthase subunit PurQ / glutaminase: purQ (LMOSLCC2755_1828); phosphoribosylformylglycinamidine synthase subunit PurL: purL (LMOSLCC2755_1827).
Step 5: 2-(Formamido)-N1-(5'-phosphoribosyl)acetamidine <=> Aminoimidazole ribotide. ATP + 2-(Formamido)-N1-(5'-phosphoribosyl)acetamidine <=> ADP + Orthophosphate + Aminoimidazole ribotide (R04208, EC 6.3.3.1). Catalysed by phosphoribosylformylglycinamidine cyclo-ligase: purM (LMOSLCC2755_1825).
Step 6: Aminoimidazole ribotide <=> 5-Carboxyamino-1-(5-phospho-D-ribosyl)imidazole. ATP + Aminoimidazole ribotide + HCO3- <=> ADP + Orthophosphate + 5-Carboxyamino-1-(5-phospho-D-ribosyl)imidazole (R07404, EC 6.3.4.18). Catalysed by 5-(carboxyamino)imidazole ribonucleotide synthase: purK (LMOSLCC2755_1832).
Step 7: 5-Carboxyamino-1-(5-phospho-D-ribosyl)imidazole <=> 1-(5-Phospho-D-ribosyl)-5-amino-4-imidazolecarboxylate (R07405, EC 5.4.99.18). Catalysed by 5-(carboxyamino)imidazole ribonucleotide mutase: purE (LMOSLCC2755_1833).
Step 8: 1-(5-Phospho-D-ribosyl)-5-amino-4-imidazolecarboxylate <=> 1-(5'-Phosphoribosyl)-5-amino-4-(N-succinocarboxamide)-imidazole. ATP + 1-(5-Phospho-D-ribosyl)-5-amino-4-imidazolecarboxylate + L-Aspartate <=> ADP + Orthophosphate + 1-(5'-Phosphoribosyl)-5-amino-4-(N-succinocarboxamide)-imidazole (R04591, EC 6.3.2.6). Catalysed by phosphoribosylaminoimidazole-succinocarboxamide synthase: purC (LMOSLCC2755_1830).
Step 9: 1-(5'-Phosphoribosyl)-5-amino-4-(N-succinocarboxamide)-imidazole <=> 1-(5'-Phosphoribosyl)-5-amino-4-imidazolecarboxamide. 1-(5'-Phosphoribosyl)-5-amino-4-(N-succinocarboxamide)-imidazole <=> Fumarate + 1-(5'-Phosphoribosyl)-5-amino-4-imidazolecarboxamide (R04559, EC 4.3.2.2). Catalysed by adenylosuccinate lyase: purB (LMOSLCC2755_1831).
Step 10: 1-(5'-Phosphoribosyl)-5-amino-4-imidazolecarboxamide <=> 1-(5'-Phosphoribosyl)-5-formamido-4-imidazolecarboxamide. 10-Formyltetrahydrofolate + 1-(5'-Phosphoribosyl)-5-amino-4-imidazolecarboxamide <=> Tetrahydrofolate + 1-(5'-Phosphoribosyl)-5-formamido-4-imidazolecarboxamide (R04560, EC 2.1.2.3). Catalysed by phosphoribosylaminoimidazolecarboxamide formyltransferase / IMP cyclohydrolase: purH (LMOSLCC2755_1823).
Step 11: 1-(5'-Phosphoribosyl)-5-formamido-4-imidazolecarboxamide <=> IMP. IMP + H2O <=> 1-(5'-Phosphoribosyl)-5-formamido-4-imidazolecarboxamide (R01127, EC 3.5.4.10). Catalysed by phosphoribosylaminoimidazolecarboxamide formyltransferase / IMP cyclohydrolase: purH.

[Histidine biosynthesis, PRPP => histidine (module M00026, complete in this genome)]
Step 1: 5-Phospho-alpha-D-ribose 1-diphosphate <=> 1-(5-Phospho-D-ribosyl)-ATP. 1-(5-Phospho-D-ribosyl)-ATP + Diphosphate <=> ATP + 5-Phospho-alpha-D-ribose 1-diphosphate (R01071, EC 2.4.2.17). Catalysed by ATP phosphoribosyltransferase: hisG (LMOSLCC2755_0573); ATP phosphoribosyltransferase regulatory subunit: hisZ (LMOSLCC2755_0574).
Step 2: 1-(5-Phospho-D-ribosyl)-ATP <=> Phosphoribosyl-AMP. 1-(5-Phospho-D-ribosyl)-ATP + H2O <=> Phosphoribosyl-AMP + Diphosphate (R04035, EC 3.6.1.31). Catalysed by phosphoribosyl-ATP pyrophosphohydrolase: hisE (LMOSLCC2755_0566).
Step 3: Phosphoribosyl-AMP <=> 5-(5-Phospho-D-ribosylaminoformimino)-1-(5-phosphoribosyl)-imidazole-4-carboxamide. Phosphoribosyl-AMP + H2O <=> 5-(5-Phospho-D-ribosylaminoformimino)-1-(5-phosphoribosyl)-imidazole-4-carboxamide (R04037, EC 3.5.4.19). Catalysed by phosphoribosyl-AMP cyclohydrolase: hisI (LMOSLCC2755_0567).
Step 4: 5-(5-Phospho-D-ribosylaminoformimino)-1-(5-phosphoribosyl)-imidazole-4-carboxamide <=> N-(5'-Phospho-D-1'-ribulosylformimino)-5-amino-1-(5''-phospho-D-ribosyl)-4-imidazolecarboxamide (R04640, EC 5.3.1.16). Catalysed by phosphoribosylformimino-5-aminoimidazole carboxamide ribotide isomerase: hisA (LMOSLCC2755_0569).
Step 5: N-(5'-Phospho-D-1'-ribulosylformimino)-5-amino-1-(5''-phospho-D-ribosyl)-4-imidazolecarboxamide <=> D-erythro-1-(Imidazol-4-yl)glycerol 3-phosphate. N-(5'-Phospho-D-1'-ribulosylformimino)-5-amino-1-(5''-phospho-D-ribosyl)-4-imidazolecarboxamide + L-Glutamine <=> D-erythro-1-(Imidazol-4-yl)glycerol 3-phosphate + 1-(5'-Phosphoribosyl)-5-amino-4-imidazolecarboxamide + L-Glutamate (R04558, EC 4.3.2.10). Catalysed by imidazole glycerol-phosphate synthase subunit HisF: hisF (LMOSLCC2755_0568); imidazole glycerol-phosphate synthase subunit HisH: hisH (LMOSLCC2755_0570).
Step 6: D-erythro-1-(Imidazol-4-yl)glycerol 3-phosphate <=> 3-(Imidazol-4-yl)-2-oxopropyl phosphate. D-erythro-1-(Imidazol-4-yl)glycerol 3-phosphate <=> 3-(Imidazol-4-yl)-2-oxopropyl phosphate + H2O (R03457, EC 4.2.1.19). Catalysed by imidazoleglycerol-phosphate dehydratase: hisB (LMOSLCC2755_0571).
Step 7: 3-(Imidazol-4-yl)-2-oxopropyl phosphate <=> L-Histidinol phosphate. L-Histidinol phosphate + 2-Oxoglutarate <=> 3-(Imidazol-4-yl)-2-oxopropyl phosphate + L-Glutamate (R03243, EC 2.6.1.9). Catalysed by histidinol-phosphate aminotransferase: hisC (LMOSLCC2755_1985).
Step 8: L-Histidinol phosphate <=> L-Histidinol. L-Histidinol phosphate + H2O <=> L-Histidinol + Orthophosphate (R03013, EC 3.1.3.15). Catalysed by histidinol-phosphatase (PHP family): hisJ (LMOSLCC2755_0575).
Step 9: L-Histidinol <=> L-Histidinal. L-Histidinol + NAD+ <=> L-Histidinal + NADH + H+ (R03012, EC 1.1.1.23). Catalysed by histidinol dehydrogenase: hisD (LMOSLCC2755_0572).
Step 10: L-Histidinal <=> L-Histidine. L-Histidinal + H2O + NAD+ <=> L-Histidine + NADH + H+ (R01163, EC 1.1.1.23). Catalysed by histidinol dehydrogenase: hisD.

[Glycolysis (Embden-Meyerhof pathway), glucose => pyruvate (module M00001, complete in this genome)]
Step 1: alpha-D-Glucose <=> alpha-D-Glucose 6-phosphate. ATP + alpha-D-Glucose <=> ADP + alpha-D-Glucose 6-phosphate (R01786, EC 2.7.1.2). Catalysed by glucokinase: glcK (LMOSLCC2755_1341).
Step 2: alpha-D-Glucose 6-phosphate <=> D-Fructose 6-phosphate. Reaction R13199 (pgi), as in step 9 of module M00004.
Step 3: D-Fructose 6-phosphate <=> D-Fructose 1,6-bisphosphate. ATP + D-Fructose 6-phosphate <=> ADP + D-Fructose 1,6-bisphosphate (R00756, EC 2.7.1.11). Catalysed by 6-phosphofructokinase 1: pfk (LMOSLCC2755_1579).
Step 4: D-Fructose 1,6-bisphosphate <=> Glycerone phosphate + D-Glyceraldehyde 3-phosphate (R01068, EC 4.1.2.13). Catalysed by fructose-bisphosphate aldolase, class II: LMOSLCC2755_0361, LMOSLCC2755_2199, LMOSLCC2755_2200.
Step 5: Glycerone phosphate <=> D-Glyceraldehyde 3-phosphate. D-Glyceraldehyde 3-phosphate <=> Glycerone phosphate (R01015, EC 5.3.1.1). Catalysed by triosephosphate isomerase (TIM): tpiA-1 (LMOSLCC2755_0347), tpi (LMOSLCC2755_2461).
Step 6: D-Glyceraldehyde 3-phosphate <=> 3-Phospho-D-glyceroyl phosphate. D-Glyceraldehyde 3-phosphate + Orthophosphate + NAD+ <=> 3-Phospho-D-glyceroyl phosphate + NADH + H+ (R01061, EC 1.2.1.12). Catalysed by glyceraldehyde 3-phosphate dehydrogenase (phosphorylating): gap (LMOSLCC2755_2463).
Step 7: 3-Phospho-D-glyceroyl phosphate <=> 3-Phospho-D-glycerate. ATP + 3-Phospho-D-glycerate <=> ADP + 3-Phospho-D-glyceroyl phosphate (R01512, EC 2.7.2.3). Catalysed by phosphoglycerate kinase: pgk (LMOSLCC2755_2462).
Step 8: 3-Phospho-D-glycerate <=> 2-Phospho-D-glycerate. 2-Phospho-D-glycerate <=> 3-Phospho-D-glycerate (R01518, EC 5.4.2.11, 5.4.2.12). Catalysed by 2,3-bisphosphoglycerate-dependent phosphoglycerate mutase: gpm (LMOSLCC2755_2273); 2,3-bisphosphoglycerate-independent phosphoglycerate mutase: pgm (LMOSLCC2755_2460).
Step 9: 2-Phospho-D-glycerate <=> Phosphoenolpyruvate. 2-Phospho-D-glycerate <=> Phosphoenolpyruvate + H2O (R00658, EC 4.2.1.11). Catalysed by enolase 1/2/3: eno (LMOSLCC2755_2459).
Step 10: Phosphoenolpyruvate <=> Pyruvate. ATP + Pyruvate <=> ADP + Phosphoenolpyruvate (R00200, EC 2.7.1.40). Catalysed by pyruvate kinase: pyk (LMOSLCC2755_1578).

[Lysine biosynthesis, acetyl-DAP pathway, aspartate => lysine (module M00525, complete in this genome)]
Step 1: L-Aspartate <=> 4-Phospho-L-aspartate. ATP + L-Aspartate <=> ADP + 4-Phospho-L-aspartate (R00480, EC 2.7.2.4). Catalysed by aspartate kinase: LMOSLCC2755_1227, dapG (LMOSLCC2755_1441), LMOSLCC2755_2379.
Step 2: 4-Phospho-L-aspartate <=> L-Aspartate 4-semialdehyde. L-Aspartate 4-semialdehyde + Orthophosphate + NADP+ <=> 4-Phospho-L-aspartate + NADPH + H+ (R02291, EC 1.2.1.11). Catalysed by aspartate-semialdehyde dehydrogenase: asd (LMOSLCC2755_1442).
Step 3: L-Aspartate 4-semialdehyde <=> (2S,4S)-4-Hydroxy-2,3,4,5-tetrahydrodipicolinate. L-Aspartate 4-semialdehyde + Pyruvate <=> (2S,4S)-4-Hydroxy-2,3,4,5-tetrahydrodipicolinate + H2O (R10147, EC 4.3.3.7). Catalysed by 4-hydroxy-tetrahydrodipicolinate synthase: dapA (LMOSLCC2755_1440).
Step 4: (2S,4S)-4-Hydroxy-2,3,4,5-tetrahydrodipicolinate <=> 2,3,4,5-Tetrahydrodipicolinate. 2,3,4,5-Tetrahydrodipicolinate + NAD+ + H2O <=> (2S,4S)-4-Hydroxy-2,3,4,5-tetrahydrodipicolinate + NADH + H+ (R04198, EC 1.17.1.8). Catalysed by 4-hydroxy-tetrahydrodipicolinate reductase: dapB (LMOSLCC2755_1967). Alternatively: 2,3,4,5-Tetrahydrodipicolinate + NADP+ + H2O <=> (2S,4S)-4-Hydroxy-2,3,4,5-tetrahydrodipicolinate + NADPH + H+ (R04199, EC 1.17.1.8). Catalysed by 4-hydroxy-tetrahydrodipicolinate reductase: dapB.
Step 5: 2,3,4,5-Tetrahydrodipicolinate <=> N-Acetyl-L-2-amino-6-oxopimelate. 2,3,4,5-Tetrahydrodipicolinate + Acetyl-CoA + H2O <=> N-Acetyl-L-2-amino-6-oxopimelate + CoA (R04364, EC 2.3.1.89). Catalysed by tetrahydrodipicolinate N-acetyltransferase: LMOSLCC2755_1013.
Step 6: N-Acetyl-L-2-amino-6-oxopimelate <=> N6-Acetyl-LL-2,6-diaminoheptanedioate. N6-Acetyl-LL-2,6-diaminoheptanedioate + 2-Oxoglutarate <=> N-Acetyl-L-2-amino-6-oxopimelate + L-Glutamate (R04467, EC 2.6.1.-). Catalysed by aminotransferase: LMOSLCC2755_1008.
Step 7: N6-Acetyl-LL-2,6-diaminoheptanedioate <=> LL-2,6-Diaminoheptanedioate. N6-Acetyl-LL-2,6-diaminoheptanedioate + H2O <=> Acetate + LL-2,6-Diaminoheptanedioate (R02733, EC 3.5.1.47). Catalysed by N-acetyldiaminopimelate deacetylase: LMOSLCC2755_1014.
Step 8: LL-2,6-Diaminoheptanedioate <=> meso-2,6-Diaminoheptanedioate (R02735, EC 5.1.1.7). Catalysed by diaminopimelate epimerase: dapF (LMOSLCC2755_2071).
Step 9: meso-2,6-Diaminoheptanedioate <=> L-Lysine. meso-2,6-Diaminoheptanedioate <=> L-Lysine + CO2 (R00451, EC 4.1.1.20). Catalysed by diaminopimelate decarboxylase: lysA (LMOSLCC2755_2012).

[Methionine biosynthesis, aspartate => homoserine => methionine (module M00017, complete in this genome)]
Step 1: L-Aspartate <=> 4-Phospho-L-aspartate. Reaction R00480 (LMOSLCC2755_1227, dapG, LMOSLCC2755_2379), as in step 1 of module M00525.
Step 2: 4-Phospho-L-aspartate <=> L-Aspartate 4-semialdehyde. Reaction R02291 (asd), as in step 2 of module M00525.
Step 3: L-Aspartate 4-semialdehyde <=> L-Homoserine. L-Homoserine + NAD+ <=> L-Aspartate 4-semialdehyde + NADH + H+ (R01773, EC 1.1.1.3). Catalysed by homoserine dehydrogenase: hom (LMOSLCC2755_2553). Alternatively: L-Homoserine + NADP+ <=> L-Aspartate 4-semialdehyde + NADPH + H+ (R01775, EC 1.1.1.3). Catalysed by homoserine dehydrogenase: hom.
Step 4: L-Homoserine <=> O-Succinyl-L-homoserine. Succinyl-CoA + L-Homoserine <=> CoA + O-Succinyl-L-homoserine (R01777, EC 2.3.1.46). Catalysed by homoserine O-acetyltransferase/O-succinyltransferase: metX (LMOSLCC2755_0600).
Step 5: O-Succinyl-L-homoserine <=> L-Cystathionine. O-Succinyl-L-homoserine + L-Cysteine <=> L-Cystathionine + Succinate (R03260, EC 2.5.1.48). Catalysed by cystathionine gamma-synthase: metC-2 (LMOSLCC2755_1692).
Step 6: From the product of step 3: L-Homoserine <=> O-Phospho-L-homoserine. ATP + L-Homoserine <=> ADP + O-Phospho-L-homoserine (R01771, EC 2.7.1.39). Catalysed by homoserine kinase: thrB (LMOSLCC2755_2551).
Step 7: O-Phospho-L-homoserine <=> L-Cystathionine. Reaction R13363. No gene is listed for this step.
Step 8: L-Cystathionine <=> L-Homocysteine. L-Cystathionine + H2O <=> L-Homocysteine + Ammonia + Pyruvate (R01286, EC 4.4.1.13). Catalysed by cysteine-S-conjugate beta-lyase: metC-1 (LMOSLCC2755_1691); cysteine-S-conjugate beta-lyase: LMOSLCC2755_2375.
Step 9: L-Homocysteine <=> L-Methionine. 5-Methyltetrahydrofolate + L-Homocysteine <=> Tetrahydrofolate + L-Methionine (R00946, EC 2.1.1.13). Catalysed by methionine synthase / methylenetetrahydrofolate reductase (NADH): LMOSLCC2755_1690. Alternatively: 5-Methyltetrahydropteroyltri-L-glutamate + L-Homocysteine <=> Tetrahydropteroyltri-L-glutamate + L-Methionine (R04405, EC 2.1.1.14). Catalysed by 5-methyltetrahydropteroyltriglutamate--homocysteine methyltransferase: metE (LMOSLCC2755_1693).

[Menaquinone biosynthesis, chorismate (+ polyprenyl-PP) => menaquinol (module M00116, complete in this genome)]
Step 1: Chorismate <=> Isochorismate (R01717, EC 5.4.4.2). Catalysed by menaquinone-specific isochorismate synthase: menF (LMOSLCC2755_1688).
Step 2: Isochorismate <=> 2-Succinyl-5-enolpyruvyl-6-hydroxy-3-cyclohexene-1-carboxylate. Isochorismate + 2-Oxoglutarate <=> 2-Succinyl-5-enolpyruvyl-6-hydroxy-3-cyclohexene-1-carboxylate + CO2 (R08165, EC 2.2.1.9). Catalysed by 2-succinyl-5-enolpyruvyl-6-hydroxy-3-cyclohexene-1-carboxylate synthase: menD (LMOSLCC2755_1687).
Step 3: 2-Succinyl-5-enolpyruvyl-6-hydroxy-3-cyclohexene-1-carboxylate <=> (1R,6R)-6-Hydroxy-2-succinylcyclohexa-2,4-diene-1-carboxylate. 2-Succinyl-5-enolpyruvyl-6-hydroxy-3-cyclohexene-1-carboxylate <=> (1R,6R)-6-Hydroxy-2-succinylcyclohexa-2,4-diene-1-carboxylate + Pyruvate (R08166, EC 4.2.99.20). Catalysed by 2-succinyl-6-hydroxy-2,4-cyclohexadiene-1-carboxylate synthase: LMOSLCC2755_1686.
Step 4: (1R,6R)-6-Hydroxy-2-succinylcyclohexa-2,4-diene-1-carboxylate <=> 2-Succinylbenzoate. 2-Succinylbenzoate + H2O <=> (1R,6R)-6-Hydroxy-2-succinylcyclohexa-2,4-diene-1-carboxylate (R04031, EC 4.2.1.113). Catalysed by o-succinylbenzoate synthase: menC (LMOSLCC2755_2526).
Step 5: 2-Succinylbenzoate <=> 2-Succinylbenzoyl-CoA. ATP + 2-Succinylbenzoate + CoA <=> AMP + Diphosphate + 2-Succinylbenzoyl-CoA (R04030, EC 6.2.1.26). Catalysed by o-succinylbenzoate---CoA ligase: menE (LMOSLCC2755_1684).
Step 6: 2-Succinylbenzoyl-CoA <=> 1,4-Dihydroxy-2-naphthoyl-CoA. 2-Succinylbenzoyl-CoA <=> 1,4-Dihydroxy-2-naphthoyl-CoA + H2O (R07263, EC 4.1.3.36). Catalysed by naphthoate synthase: menB (LMOSLCC2755_1685).
Step 7: 1,4-Dihydroxy-2-naphthoyl-CoA <=> 1,4-Dihydroxy-2-naphthoate. 1,4-Dihydroxy-2-naphthoyl-CoA + H2O <=> 1,4-Dihydroxy-2-naphthoate + CoA (R07262, EC 3.1.2.28). Catalysed by 1,4-dihydroxy-2-naphthoyl-CoA hydrolase: LMOSLCC2755_2390.
